Metabolite Repair in an organism or community that the file does not name
Subsystem of SRR9274765.asm1 (Gibbons-Lab/2021_microbiome_course_data), a genome-scale metabolic model of an organism or community that the file does not name. It holds 8 reactions and 2 genes.
The model file names no subsystems; reactions are grouped by the subsystem or pathway that their identifiers have in BiGG, VMH, KEGG or MetaCyc, so a group may be only a fragment of its pathway.

1. NADH hydratase (NADHHR)
   H2O + NADH -> (R)-NADHX  (cytosol)
   Genes: k141_144_50 (can also be spontaneous)

2. NADHX epimerase (NADHXE)
   Adenosine 5'-(3-{5-[(2S)-5-carbamoyl-2-hydroxy-3,4-dihydropyridin-1-yl]-5-deoxy-?-D-ribofuranosyl} dihydrogen diphosphate) <-> (R)-NADHX  (cytosol)
   Genes: k141_149_108

3. NADH hydratase (NADHHS)
   H2O + NADH -> Adenosine 5'-(3-{5-[(2S)-5-carbamoyl-2-hydroxy-3,4-dihydropyridin-1-yl]-5-deoxy-?-D-ribofuranosyl} dihydrogen diphosphate)  (cytosol)
   Genes: k141_144_50 (can also be spontaneous)

4. NADHX dehydratase (NADHXD)
   ADP + Adenosine 5'-(3-{5-[(2S)-5-carbamoyl-2-hydroxy-3,4-dihydropyridin-1-yl]-5-deoxy-?-D-ribofuranosyl} dihydrogen diphosphate) -> AMP + H+ + NADH + Phosphate  (cytosol)
   Genes: k141_149_108

5. NADPH hydratase (NADPHHR)
   H2O + NADPH -> (R)-NADPHX  (cytosol)
   Genes: k141_144_50 (can also be spontaneous)

6. NADPHX epimerase (NADPHXE)
   (R)-NADPHX <-> (S)-NADPHX  (cytosol)
   Genes: k141_149_108

7. NADPHX dehydratase (NADPHXD)
   ADP + (S)-NADPHX -> AMP + H+ + NADPH + Phosphate  (cytosol)
   Genes: k141_149_108

8. NADPH hydratase (NADPHHS)
   H2O + NADPH -> (S)-NADPHX  (cytosol)
   Genes: k141_144_50 (can also be spontaneous)